Path2Models BMID000000140870: D-Glutamine and D-glutamate metabolism
Organism: Yersinia pestis (strain D106004)
7 reactions and 9 genes.
The model assigns no subsystems; reactions are grouped by the KEGG pathway of their KEGG reaction, so a group may be only a fragment of its pathway. Arrows are two-way because the pipeline did not curate directions.

1. L-Glutamine amidohydrolase, EC 1.4.1.13, 1.4.7.1, 3.5.1.2, 3.5.1.38, 4.3.3.6, 6.3.5.4, 6.3.5.5
   H2O + L-glutamine zwitterion <=> NH4(+) + L-glutamate  (intracellular)
   Genes: YPD4_0735 or YPD4_1706 or YPD4_0023

2. L-Glutamate:NADP+ oxidoreductase (deaminating), EC 1.4.1.13, 1.4.1.2, 1.4.1.3, 1.4.1.4
   H2O + NADP(+) + L-glutamate <=> H(+) + NH4(+) + 2-oxoglutarate + NADPH  (intracellular)
   Genes: YPD4_3493 or YPD4_3199 or YPD4_3200

3. L-glutamate:NAD+ oxidoreductase (deaminating), EC 1.4.1.2, 1.4.1.3, 1.4.1.4
   H2O + NAD(+) + L-glutamate <=> H(+) + NADH(2-) + NH4(+) + 2-oxoglutarate  (intracellular)
   Genes: YPD4_3493 or YPD4_3199 or YPD4_3200

4. D-Glutamine amidohydrolase, EC 3.5.1.2, 3.5.1.35, 3.5.1.38
   NH4(+) + D-glutamate <=> D-glutamine + H2O  (intracellular)
   Genes: YPD4_0735 or YPD4_1706

5. glutamate racemase, EC 5.1.1.3
   L-glutamate <=> D-glutamate  (intracellular)
   Genes: YPD4_3443

6. UDP-N-acetylmuramoyl-L-alanine:D-glutamate ligase(ADP-forming), EC 6.3.2.9
   H(+) + ADP + phosphate + UDP-N-acetylmuramoyl-L-alanyl-D-glutamate(4-) <=> UDP-N-acetylmuramoyl-L-alaninate(3-) + ATP + D-glutamate  (intracellular)
   Genes: YPD4_0483

7. UDP-N-acetylmuramate:L-alanine ligase (ADP-forming), EC 6.3.2.8
   H(+) + UDP-N-acetylmuramoyl-L-alaninate(3-) + ADP + phosphate <=> ATP + L-alanine zwitterion + UDP-N-acetyl-alpha-D-muramate  (intracellular)
   Genes: YPD4_0486